One subsystem of 2702.453 (emmamglass/bacterialvaginosis_interactions), a genome-scale metabolic model of Gardnerella vaginalis: 18 reactions and 18 genes.
The model file names no subsystems; reactions are grouped by the subsystem or pathway that their identifiers have in BiGG, VMH, KEGG or MetaCyc, so a group may be only a fragment of its pathway.
Identifiers like gva:HMPREF0424_0141 are KEGG genes, often of other species, which seem to stand in for this genome's matching genes.

1. Homoserine O-Succinyltransferase, EC 2.3.1.46
   Succinyl-CoA + L-Homoserine => O-Succinyl-L-homoserine + CoA  (cytosol)
   Genes: gva:HMPREF0424_0141

2. Acetyl-CoA:L-homoserine O-acetyltransferase, EC 2.3.1.31
   Acetyl-CoA + L-Homoserine => O-Acetyl-L-homoserine + CoA  (cytosol)
   Genes: gva:HMPREF0424_0141

3. O-Acetyl-L-Homoserine:Hydrogen Sulfide S-(3-Amino-3-Carboxypropyl)Transferase, EC 2.5.1.49, 4.2.99.10
   H2S + O-Acetyl-L-homoserine => Acetate + Homocysteine  (cytosol)
   Genes: gva:HMPREF0424_0640

4. 5-Methyltetrahydropteroyltriglutamate---Homocysteine S-Methyltransferase, EC 2.1.1.14
   Homocysteine + 5-Methyltetrahydropteroyltri-L-glutamate => Tetrahydropteroyltri-L-glutamate + L-Methionine  (cytosol)
   Genes: gva:HMPREF0424_0934

5. Methionine Adenosyltransferase, EC 2.5.1.6
   H2O + ATP + L-Methionine => Phosphate + PPi + S-Adenosyl-L-methionine + H+  (cytosol)
   Genes: gva:HMPREF0424_0913 or geq:CG018_04705

6. DNA (cytosine-5-)-methyltransferase, EC 2.1.1.37
   DNA cytosine + S-Adenosyl-L-methionine <=> DNA 5-methylcytosine + S-Adenosyl-homocysteine + H+  (cytosol)
   Genes: plh:VT85_23895 or cfc:CFLV_04935 or gvh:HMPREF9231_1365

7. S-Adenosyl-L-homocysteine homocysteinylribohydrolase, EC 3.2.2.9
   H2O + S-Adenosyl-homocysteine <=> S-Ribosylhomocysteine + Adenine  (cytosol)
   Genes: gva:HMPREF0424_0220

8. 5'-methylthioadenosine nucleosidase, EC 3.2.2.16, 3.2.2.9
   5-Methylthioadenosine + H2O <=> 5-Methylthio-D-ribose + Adenine  (cytosol)
   Genes: gva:HMPREF0424_0220

9. S-(5-deoxy-D-ribos-5-yl)-L-homocysteine homocysteine-lyase[(4S)-4,5-dihydroxypentan-2,3-dione-forming], EC 4.4.1.21
   S-Ribosylhomocysteine => N-(3-Oxododecanoyl)homoserine lactone + Homocysteine  (cytosol)
   Genes: gva:HMPREF0424_1054

10. 5-Methyltetrahydrofolate:L-homocysteine S-methyltransferase, EC 2.1.1.13
   5-Methyltetrahydrofolate + Homocysteine <=> L-Methionine + Tetrahydrofolate  (cytosol)
   Genes: daa:AKL17_2636

11. (R)-2-hydroxyacid:NAD+ oxidoreductase, EC 1.1.1.272, 1.1.1.337
   (2R)-3-Sulfolactate + NAD <=> 3-Sulfopyruvate + NADH + H+  (cytosol)
   Genes: gva:HMPREF0424_0584

12. L-Cysteate:2-oxoglutarate aminotransferase, EC 2.6.1.1
   L-Cysteate + 2-Oxoglutarate <=> L-Glutamate + 3-Sulfopyruvate  (cytosol)
   Genes: gva:HMPREF0424_1220

13. 3-Sulfino-L-Alanine:2-Oxoglutarate Aminotransferase, EC 2.6.1.1
   3-Sulfinoalanine + 2-Oxoglutarate <=> 3-Sulfinopyruvate + L-Glutamate  (cytosol)
   Genes: gva:HMPREF0424_1220

14. CGT, EC 2.6.1.1, 2.6.1.3
   Mercaptopyruvate + L-Glutamate <=> 2-Oxoglutarate + L-Cysteine  (cytosol)
   Genes: gva:HMPREF0424_1220

15. Serine Acetyltransferase, EC 2.3.1.30
   Acetyl-CoA + L-Serine <=> CoA + O-Acetyl-L-serine  (cytosol)
   Genes: gvg:HMPREF0421_21032

16. Cysteine Synthase, EC 2.5.1.47, 2.5.1.65
   H2S + O-Acetyl-L-serine => Acetate + L-Cysteine  (cytosol)
   Genes: gva:HMPREF0424_0549 or pfla:Pflav_073950

17. L-Serine hydro-lyase (deaminating), EC 4.3.1.17
   L-Serine <=> Dehydroalanine + H2O  (cytosol)
   Genes: gva:HMPREF0424_0569

18. 3-Mercaptolactate:NAD+ oxidoreductase, EC 1.1.1.27
   3-Mercaptolactate + NAD <=> NADH + H+ + Mercaptopyruvate  (cytosol)
   Genes: gva:HMPREF0424_0663

Genes: gva:HMPREF0424_0913, geq:CG018_04705, plh:VT85_23895, cfc:CFLV_04935, gvh:HMPREF9231_1365, gva:HMPREF0424_0141, gva:HMPREF0424_0584, gva:HMPREF0424_0220, gva:HMPREF0424_0549, pfla:Pflav_073950, gvg:HMPREF0421_21032, gva:HMPREF0424_0569, gva:HMPREF0424_0934, daa:AKL17_2636, gva:HMPREF0424_1220, gva:HMPREF0424_0663, gva:HMPREF0424_1054, gva:HMPREF0424_0640

Subsystem: Cysteine and methionine metabolism